# Cardiolipin Biosynthesis CL(10:0/16:0/22:0/24:0) (PW005310)

Organism: Saccharomyces cerevisiae S288C
Source: YMDB

## Reactions of these enzymes among the pathway's metabolites
1. PA(10:0/16:0) + Hydrogen Ion + Cytidine triphosphate => Pyrophosphate + CDP-DG(10:0/16:0); enzyme: Phosphatidate cytidylyltransferase (CDS1), Phosphatidate cytidylyltransferase, mitochondrial (TAM41)
2. CDP-DG(10:0/16:0) + Glycerol 3-phosphate => PGP(16:0/16:0) + Hydrogen Ion + Cytidine monophosphate; enzyme: CDP-diacylglycerol--glycerol-3-phosphate 3-phosphatidyltransferase (PGS1)
3. PGP(16:0/16:0) + water => phosphate + PG(16:0/16:0); enzyme: Phosphatidylglycerophosphatase GEP4, mitochondrial (GEP4)
4. PG(16:0/16:0) + CDP-DG(22:0/24:0) => Cytidine monophosphate + Hydrogen Ion + CL(10:0/16:0/22:0/24:0); enzyme: Cardiolipin synthase (CRD1)
5. CL(10:0/16:0/22:0/24:0) => 1-MLCL(0:0/10:0/16:0/22:0); enzyme: Cld1p (N1P9W4)
6. 2-MLCL(10:0/16:0/22:0/0:0) => CL(10:0/16:0/22:0/24:0); enzyme: Taz1p (N1NWI7)

## Proteins
Probable 1-acyl-sn-glycerol-3-phosphate acyltransferase (SLC1, YDL052C, P33333); Glycerol-3-phosphate O-acyltransferase 1 (GPT1, YBL011W, P32784); Glycerol-3-phosphate O-acyltransferase 2 (GPT2, YKR067W, P36148); Lysophospholipid acyltransferase (ALE1, YOR175C, Q08548); CDP-diacylglycerol--glycerol-3-phosphate 3-phosphatidyltransferase (PGS1, YCL004W, P25578); Phosphatidate cytidylyltransferase (CDS1, YBR029C, P38221); Cardiolipin synthase (CRD1, YDL142C, Q07560); Lipase 5 (TGL5, YOR081C, Q12043); Lipase 4 (TGL4, YKR089C, P36165); Phosphatidylglycerophosphatase GEP4, mitochondrial (GEP4, YHR100C, P38812); Taz1p (N1NWI7); Cld1p (N1P9W4); Mitochondrial distribution and morphology protein 35 (MDM35, YKL053C-A, O60200); Mitochondrial distribution and morphology protein 10 (MDM10, YAL010C, P18409); Maintenance of mitochondrial morphology protein 1 (MMM1, YLL006W, P41800); Mitochondrial distribution and morphology protein 34 (MDM34, YGL219C, P53083); Phosphatidate cytidylyltransferase, mitochondrial (TAM41, YGR046W, P53230); Protein UPS1, mitochondrial (UPS1, YLR193C, Q05776); Lysophosphatidic acid:oleoyl-CoA acyltransferase 1 (LOA1, YPR139C, Q06508); Mitochondrial distribution and morphology protein 12 (MDM12, YOL009C, Q92328)

## Metabolites
Coenzyme A; Glycerol 3-phosphate; Pyrophosphate; LPA(16:0/0:0); Cytidine triphosphate; Palmityl-CoA; Dihydroxyacetone phosphate; Cytidine monophosphate; NADPH; NADP; hexadec-2-enoyl-CoA; palmitoyl-CoA; hydron; water; phosphate; PA(16:0/16:1(9Z)); CL(10:0/16:0/22:0/24:0); 1-MLCL(0:0/10:0/16:0/22:0); 2-MLCL(10:0/16:0/22:0/0:0); CDP-DG(10:0/16:0); CDP-DG(22:0/24:0); PA(10:0/16:0); PGP(16:0/16:0); PG(16:0/16:0); Glycerone phosphate